AGORA2 Streptococcus agalactiae CCUG 39096 A: Butanoate metabolism
Organism: Streptococcus agalactiae CCUG 39096 A
5 reactions and 10 genes.

1. acetolactate decarboxylase (ACLDC), EC 4.1.1.5
   (S)-2-Acetolactate + H+ -> (R)-Acetoin + CO2  (cytosol)
   Genes: SAG0067_RS115135 or WP_000005475.1

2. acetoin dehydrogenase complex (ACTNDH), EC 2.3.1.190
   (R)-Acetoin + CoA + NAD+ <-> Acetaldehyde + Acetyl-CoA + H+ + NADH  (cytosol)
   Genes: SAG0067_RS116200 and SAG0067_RS116205 and SAG0067_RS116195 and SAG0067_RS116190

3. R R butanediol dehydrogenase (BTDD_RR), EC 1.1.1.4
   R R 2 3 Butanediol + NAD+ <-> (R)-Acetoin + H+ + NADH  (cytosol)
   Genes: SAG0067_RS117670

4. acetoacetyl-CoA reductase reversible (PHPB2i)
   Acetoacetyl-CoA + H+ + NADPH -> (S)-3-hydroxybutanoyl-CoA(4-) + NADP+  (cytosol)
   Genes: (WP_000153116.1 or SAG0067_RS112480) or (SAG0067_RS112480 or WP_000153116.1)

5. succinate-semialdehyde dehydrogenase (NAD), reversible (SSALxr), EC 1.2.1.16, 1.2.1.24
   H2O + NAD+ + Succinic semialdehyde <-> 2 H+ + NADH + Succinate  (cytosol)
   Genes: SAG0067_RS116815

Genes: SAG0067_RS115135, WP_000005475.1, SAG0067_RS116200, SAG0067_RS116205, SAG0067_RS116195, SAG0067_RS116190, SAG0067_RS117670, WP_000153116.1, SAG0067_RS112480, SAG0067_RS116815